One subsystem of AGORA2 Acinetobacter baumannii MDR ZJ06, a genome-scale metabolic model of Acinetobacter baumannii MDR ZJ06, version 2.01: 8 reactions and 10 genes.

1. Acetoacetyl Coenzyme A:Acetate Coa-Transferase, EC 6.2.1.16
   Acetoacetate + ATP + CoA → Acetoacetyl-CoA + AMP + Diphosphate  (cytosol)
   Genes: (ABZJ_RS02290 or ABZJ_RS07785) or ((ABZJ_RS07785 or ABZJ_RS01175 or ABZJ_RS02290) and unknown gene)

2. Acetate Coenzyme A Ligase (ADP-Forming), EC 6.2.1.13
   ATP + CoA + Propionate → ADP + phosphate + Propanoyl-CoA  (cytosol)
   Genes: ABZJ_RS18285 and unknown gene

3. 2-Methylcitrate Synthase, EC 2.3.3.5
   H2O + Oxaloacetate + Propanoyl-CoA → 2-methylcitrate(3-) + CoA + H+  (cytosol)
   Genes: ABZJ_RS00580

4. 2-methylcitrate dehydratase, EC 4.2.1.79
   2-methylcitrate(3-) → (Z)-but-2-ene-1,2,3-tricarboxylate + H2O  (cytosol)
   Genes: ABZJ_RS00585

5. 2-Methylisocitrate Dehydratase, EC 4.2.1.99
   (Z)-but-2-ene-1,2,3-tricarboxylate + H2O ⇌ (2S,3R)-3-hydroxybutane-1,2,3-tricarboxylate  (cytosol)
   Genes: ABZJ_RS12215

6. methylisocitrate lyase, EC 4.1.3.30
   (2S,3R)-3-hydroxybutane-1,2,3-tricarboxylate ⇌ Pyruvate + Succinate  (cytosol)
   Genes: ABZJ_RS00575

7. Phosphate acetyltransferase, EC 2.3.1.8
   phosphate + Propanoyl-CoA → CoA + Propanoyl phosphate  (cytosol)
   Genes: ABZJ_RS02710

8. Propionate kinase, EC 2.7.2.1
   ADP + Propanoyl phosphate ⇌ ATP + Propionate  (cytosol)
   Genes: ABZJ_RS02715

Genes: ABZJ_RS02290, ABZJ_RS07785, ABZJ_RS01175, ABZJ_RS18285, ABZJ_RS00585, ABZJ_RS00575, ABZJ_RS00580, ABZJ_RS12215, ABZJ_RS02715, ABZJ_RS02710

Subsystem: Propanoate metabolism